Cardiolipin Biosynthesis CL(i-14:0/16:0/i-20:0/i-24:0) (SMP0315814, PW321479)

Organism: Mus musculus
Category: Metabolite Pathway / Metabolic
Propagated by homology from PW237617

Reactions among these elements:
1. Dihydroxyacetone phosphate + NADH => Glycerol 3-phosphate + NAD; catalyst: Glycerol-3-phosphate dehydrogenase [NAD(+)], cytoplasmic (Gpd1)
2. Isotetradecanoyl-CoA + Glycerol 3-phosphate => Coenzyme A + LysoPA(i-14:0/0:0); catalyst: Glycerol-3-phosphate acyltransferase

Proteins:
Glycerol-3-phosphate dehydrogenase [NAD(+)], cytoplasmic (Gpd1, P13707); Glycerol-3-phosphate dehydrogenase [NAD(+)], cytoplasmic (Gpd1, Q5DTS5); 1-Acyl-sn-glycerol-3-phosphate acyltransferase epsilon (Agpat5, Q9D1E8); 1-acyl-sn-glycerol-3-phosphate acyltransferase epsilon (Agpat5, Q8CGN6); Phosphatidate cytidylyltransferase 2 (Cds2, Q99L43); Phosphatidate cytidylyltransferase 2 (Cds2, Q6NSU1); CDP-diacylglycerol--glycerol-3-phosphate 3-phosphatidyltransferase, mitochondrial (Pgs1, Q8BHF7); CDP-diacylglycerol--glycerol-3-phosphate 3-phosphatidyltransferase, mitochondrial (Pgs1, Q8R4R7); Phosphatidylglycerophosphatase and protein-tyrosine phosphatase 1 (Ptpmt1, Q66GT5); Phosphatidylglycerophosphatase and protein-tyrosine phosphatase 1 (Ptpmt1, Q9D622); Glycerol-3-phosphate acyltransferase; Cardiolipin synthase

Genes in the diagram:
Gpam, Crls1

Metabolites:
CDP-DG(i-20:0/i-24:0); Coenzyme A; Cytidine monophosphate; Cytidine triphosphate; Dihydroxyacetone phosphate; Glycerol 3-phosphate; Hydrogen Ion; Isotetradecanoyl-CoA; LysoPA(i-14:0/0:0); NAD; NADH; PG(16:0/16:0); Phosphate; Pyrophosphate; Water

Summary:
Cardiolipin (CL) is an important component of the inner mitochondrial membrane where it constitutes about 20% of the total lipid composition. It is essential for the optimal function of numerous enzymes that are involved in mitochondrial energy metabolism (Wikipedia). Cardiolipin biosynthesis occurs mainly in the mitochondria, but there also exists an alternative synthesis route for CDP-diacylglycerol that takes place in the endoplasmic reticulum. This second route may supplement this pathway. All membrane-localized enzymes are coloured dark green in the image. First, dihydroxyacetone phosphate (or glycerone phosphate) from glycolysis is used by the cytosolic enzyme glycerol-3-phosphate dehydrogenase [NAD(+)] to synthesize sn-glycerol 3-phosphate. Second, the mitochondrial outer membrane enzyme glycerol-3-phosphate acyltransferase esterifies an acyl-group to the sn-1 position of sn-glycerol 3-phosphate to form 1-acyl-sn-glycerol 3-phosphate (lysophosphatidic acid or LPA). Third, the enzyme 1-acyl-sn-glycerol-3-phosphate acyltransferase converts LPA into phosphatidic acid (PA or 1,2-diacyl-sn-glycerol 3-phosphate) by esterifying an acyl-group to the sn-2 position of the glycerol backbone. PA is then transferred to the inner mitochondrial membrane to continue cardiolipin synthesis. Fourth, magnesium-dependent phosphatidate cytidylyltransferase catalyzes the conversion of PA into CDP-diacylglycerol. Fifth, CDP-diacylglycerol--glycerol-3-phosphate 3-phosphatidyltransferase synthesizes phosphatidylglycerophosphate (PGP). Sixth, phosphatidylglycerophosphatase and protein-tyrosine phosphatase dephosphorylates PGP to form phosphatidylglycerol (PG). Last, cardiolipin synthase catalyzes the synthesis of cardiolipin by transferring a phosphatidyl group from a second CDP-diacylglycerol to PG. It requires a divalent metal cation cofactor.

References:
PMID 3027100, PMID 3755721, PMID 3015943, PMID 1721057, PMID 16682971, PMID 16141072